(5Z)-dodecenoate biosynthesis I in an organism or community that the file does not name
Subsystem of filtered-Reactions.tbl (DriesClose/Validation-PaRMMoSaHN), a genome-scale metabolic model of an organism or community that the file does not name. It holds 32 reactions and 5 genes.

reaction | equation | compartment | EC | gene rule | PMID
rxn05322_c0: Butyryl-[acyl-carrier protein]:malonyl-CoA C-acyltransferase(decarboxylating, oxoacyl- and enoyl-reducing) | H+ + NADH + But-2-enoyl-[acyl-carrier protein] => NAD + Butyryl-ACP | cytosol | 1.3.1.9 | HFBJIN_10850 or HFBJIN_10905 | -
rxn05346_c0: butyryl-[acyl-carrier protein]:malonyl-[acyl-carrier-protein] C-acyltransferase (decarboxylating) | H+ + Butyryl-ACP + Malonyl-acyl-carrierprotein- => CO2 + 3-Oxohexanoyl-[acp] + ACP | cytosol | 2.3.1.179, 2.3.1.41 | HFBJIN_05810 or HFBJIN_05830 or HFBJIN_10905 or HFBJIN_20365 | -
rxn05323_c0: Tetradecanoyl-[acyl-carrier protein]:malonyl-CoA C-acyltransferase(decarboxylating, oxoacyl- and enoyl-reducing) | H+ + NADH + (2E)-Tetradecenoyl-[acp] => NAD + Myristoyl-ACP | cytosol | 1.3.1.9 | HFBJIN_10850 or HFBJIN_10905 | -
rxn05344_c0: Tetradecanoyl-[acyl-carrier protein]:malonyl-[acyl-carrier-protein] C-acyltransferase (decarboxylating) | H+ + Myristoyl-ACP + Malonyl-acyl-carrierprotein- => CO2 + 3-oxohexadecanoyl-acp + ACP | cytosol | 2.3.1.179, 2.3.1.41 | HFBJIN_05810 or HFBJIN_05830 or HFBJIN_10905 or HFBJIN_20365 | -
rxn05324_c0: Dodecanoyl-[acyl-carrier protein]:malonyl-CoA C-acyltransferase(decarboxylating, oxoacyl- and enoyl-reducing) | H+ + NADH + (2E)-Dodecenoyl-[acp] => NAD + Dodecanoyl-ACP | cytosol | 1.3.1.9 | HFBJIN_10850 or HFBJIN_10905 | -
rxn05345_c0: dodecanoyl-[acyl-carrier-protein]:malonyl-[acyl-carrier-protein] C-acyltransferase (decarboxylating) | H+ + Dodecanoyl-ACP + Malonyl-acyl-carrierprotein- => CO2 + 3-oxotetradecanoyl-acp + ACP | cytosol | 2.3.1.179, 2.3.1.41 | HFBJIN_05810 or HFBJIN_05830 or HFBJIN_10905 or HFBJIN_20365 | -
rxn05325_c0: Octanoyl-[acyl-carrier protein]:malonyl-CoA C-acyltransferase(decarboxylating, oxoacyl- and enoyl-reducing) | H+ + NADH + (2E)-Octenoyl-[acp] => NAD + Octanoyl-ACP | cytosol | 1.3.1.9 | HFBJIN_10850 or HFBJIN_10905 | -
rxn05343_c0: Octanoyl-[acyl-carrier protein]:malonyl-[acyl-carrier-protein] C-acyltransferase (decarboxylating) | H+ + Octanoyl-ACP + Malonyl-acyl-carrierprotein- => CO2 + 3-oxodecanoyl-acp + ACP | cytosol | 2.3.1.179, 2.3.1.41 | HFBJIN_05810 or HFBJIN_05830 or HFBJIN_10905 or HFBJIN_20365 | -
rxn05326_c0: Hexanoyl-[acyl-carrier protein]:malonyl-CoA C-acyltransferase(decarboxylating, oxoacyl- and enoyl-reducing) | H+ + NADH + (2E)-Hexenoyl-[acp] => NAD + Hexanoyl-ACP | cytosol | 1.3.1.9 | HFBJIN_10850 or HFBJIN_10905 | -
rxn05350_c0: hexanoyl-[acyl-carrier protein]:malonyl-[acyl-carrier-protein] C-acyltransferase (decarboxylating) | H+ + Hexanoyl-ACP + Malonyl-acyl-carrierprotein- => CO2 + 3-oxooctanoyl-acp + ACP | cytosol | 2.3.1.179, 2.3.1.41 | HFBJIN_05810 or HFBJIN_05830 or HFBJIN_10905 or HFBJIN_20365 | -
rxn05327_c0: Decanoyl-[acyl-carrier protein]:malonyl-CoA C-acyltransferase(decarboxylating, oxoacyl- and enoyl-reducing) | H+ + NADH + (2E)-Decenoyl-[acp] => NAD + Decanoyl-ACP | cytosol | 1.3.1.9 | HFBJIN_10850 or HFBJIN_10905 | -
rxn05348_c0: Decanoyl-[acyl-carrier protein]:malonyl-[acyl-carrier-protein] C-acyltransferase (decarboxylating) | H+ + Decanoyl-ACP + Malonyl-acyl-carrierprotein- => CO2 + 3-oxododecanoyl-acp + ACP | cytosol | 2.3.1.179, 2.3.1.41 | HFBJIN_05810 or HFBJIN_05830 or HFBJIN_10905 or HFBJIN_20365 | -
rxn05328_c0: Hexadecanoyl-[acyl-carrier protein]:malonyl-CoA C-acyltransferase(decarboxylating, oxoacyl- and enoyl-reducing) | H+ + NADH + (2E)-Hexadecenoyl-[acp] => NAD + hexadecanoyl-acp | cytosol | 1.3.1.9 | HFBJIN_10850 or HFBJIN_10905 | -
rxn05994_c0: acyl-[acyl-carrier-protein]:NAD+ oxidoreductase | H+ + NADH + trans-2,3-Dehydroacyl-[acyl-carrier protein] => NAD + Acyl-[acyl-carrier protein] | cytosol | 1.3.1.9 | HFBJIN_10850 | -
rxn07579_c0: rxn07579 | H+ + NADH + (2E)-Octadecenoyl-[acp] => NAD + Stearoyl-[acyl-carrier protein] | cytosol | 1.3.1.9 | HFBJIN_10850 | -
rxn07997_c0: 3-oxoacyl-[acyl-carrier-protein] synthase (n-C12:1) | H+ + Malonyl-acyl-carrierprotein- + cis-dec-3-enoyl-[acyl-carrier protein] => CO2 + ACP + 3-oxo-cis-dodec-5-enoyl-[acyl-carrier protein] | cytosol | 2.3.1.179, 2.3.1.41 | HFBJIN_05830 or HFBJIN_20365 | -
rxn08386_c0: enoyl-[acyl-carrier-protein] reductase (NADH) (n-C12:1) | H+ + NADH + trans-3-cis-5-dodecenoyl-[acyl-carrier protein] <=> NAD + cis-dodec-5-enoyl-[acyl-carrier protein] | cytosol | 1.3.1.9 | HFBJIN_10850 | -
rxn07998_c0: 3-oxoacyl-[acyl-carrier-protein] synthase (n-C14:1) | H+ + Malonyl-acyl-carrierprotein- + cis-dodec-5-enoyl-[acyl-carrier protein] => CO2 + ACP + 3-oxo-cis-myristol-7-eoyl-[acyl-carrier protein] | cytosol | 2.3.1.179, 2.3.1.41 | HFBJIN_05830 or HFBJIN_20365 | -
rxn08390_c0: enoyl-[acyl-carrier-protein] reductase (NADH) (n-C14:1) | H+ + NADH + trans-3-cis-7-myristoleoyl-[acyl-carrier protein] <=> NAD + Tetradecenoyl-ACP | cytosol | 1.3.1.9 | HFBJIN_10850 | -
rxn08000_c0: 3-oxoacyl-[acyl-carrier-protein] synthase (n-C16:1) | H+ + Malonyl-acyl-carrierprotein- + Tetradecenoyl-ACP => CO2 + ACP + 3-oxo-cis-palm-9-eoyl-[acyl-carrier protein] | cytosol | 2.3.1.179, 2.3.1.41 | HFBJIN_05830 or HFBJIN_20365 | -
rxn08392_c0: trans hexadecenoyl-[acp] reductase | H+ + NADH + (2E)-Hexadecenoyl-[acp] => NAD + Palmitoyl-ACP | cytosol | 1.3.1.9 | HFBJIN_10850 | -
rxn08001_c0: 3-oxoacyl-[acyl-carrier-protein] synthase (n-C18:0) | H+ + Malonyl-acyl-carrierprotein- + Palmitoyl-ACP => CO2 + ACP + 3-Oxooctadecanoyl-[acyl-carrier protein] | cytosol | 2.3.1.179, 2.3.1.41 | HFBJIN_05830 or HFBJIN_20365 | -
rxn08394_c0: enoyl-[acyl-carrier-protein] reductase (NADH) (n-C16:1) | H+ + NADH + trans-3-cis-9-palmitoleoyl-[acyl-carrier protein] <=> NAD + Hexadecenoyl-ACP | cytosol | 1.3.1.9 | HFBJIN_10850 | -
rxn08002_c0: 3-oxoacyl-[acyl-carrier-protein] synthase (n-C18:1) | H+ + Malonyl-acyl-carrierprotein- + Hexadecenoyl-ACP => CO2 + ACP + 3-oxo-cis-vacc-11-enoyl-[acyl-carrier protein] | cytosol | 2.3.1.179, 2.3.1.41 | HFBJIN_05830 or HFBJIN_20365 | -
rxn08398_c0: enoyl-[acyl-carrier-protein] reductase (NADH) (n-C18:1) | H+ + NADH + trans-3-cis-11-vacceoyl-[acyl-carrier protein] <=> NAD + Octadecenoyl-ACP | cytosol | 1.3.1.9 | HFBJIN_10850 | -
rxn13667_c0: b-ketoacyl synthetase (Iso-C14:0) | 12 H+ + 8 NADPH + 4 Malonyl-acyl-carrierprotein- + Iso-C6:0 ACP => 4 H2O + 4 CO2 + 8 NADP + 4 ACP + Iso-C14:0 ACP | cytosol | 2.3.1.179, 2.3.1.41 | HFBJIN_05830 or HFBJIN_20365 | -
rxn13668_c0: b-ketoacyl synthetase (Iso-C15:0) | 12 H+ + 8 NADPH + 4 Malonyl-acyl-carrierprotein- + Iso-C7:0 ACP => 4 H2O + 4 CO2 + 8 NADP + 4 ACP + iso-C15:0 ACP | cytosol | 2.3.1.179, 2.3.1.41 | HFBJIN_05830 or HFBJIN_20365 | -
rxn13669_c0: b-ketoacyl synthetase (C15:0) | 15 H+ + 10 NADPH + 5 Malonyl-acyl-carrierprotein- + Fatty Acid (n-C5:0 ACP) => 5 H2O + 5 CO2 + 10 NADP + 5 ACP + pentadecanoyl-ACP (n-C15:0ACP) | cytosol | 2.3.1.179, 2.3.1.41 | HFBJIN_05830 or HFBJIN_20365 | -
rxn13671_c0: b-ketoacyl synthetase (Iso-C16:0) | 15 H+ + 10 NADPH + 5 Malonyl-acyl-carrierprotein- + Iso-C6:0 ACP => 5 H2O + 5 CO2 + 10 NADP + 5 ACP + Iso-C16:0 ACP | cytosol | 2.3.1.179, 2.3.1.41 | HFBJIN_05830 or HFBJIN_20365 | -
rxn13673_c0: b-ketoacyl synthetase (C17:0) | 18 H+ + 12 NADPH + 6 Malonyl-acyl-carrierprotein- + Fatty Acid (n-C5:0 ACP) => 6 H2O + 6 CO2 + 12 NADP + 6 ACP + heptadecanoyl-ACP (n-C17:0ACP) | cytosol | 2.3.1.179, 2.3.1.41 | HFBJIN_05830 or HFBJIN_20365 | -
rxn27984_c0: MALONYL-ACPDECARBOX-RXN | H+ + Malonyl-acyl-carrierprotein- => CO2 + Acetyl-ACP | cytosol | 2.3.1.179, 2.3.1.41 | HFBJIN_05830 or HFBJIN_20365 | -
rxn05347_c0: Acyl-[acyl-carrier-protein]:malonyl-[acyl-carrier-protein] C-acyltransferase (decarboxylating) | H+ + Malonyl-acyl-carrierprotein- + Acetyl-ACP => CO2 + Acetoacetyl-ACP + ACP | cytosol | 2.3.1.179, 2.3.1.41 | HFBJIN_05810 or HFBJIN_05830 or HFBJIN_10905 or HFBJIN_20365 | -

Genes: HFBJIN_10850, HFBJIN_10905, HFBJIN_05810, HFBJIN_05830, HFBJIN_20365